bin34.mdl (vicru93/Community-scale-metabolic-modelling-in-AD): Lysine biosynthesis
Organism: an organism or community that the file does not name
9 reactions and 6 genes.
The model file names no subsystems; reactions are grouped by the subsystem or pathway that their identifiers have in BiGG, VMH, KEGG or MetaCyc, so a group may be only a fragment of its pathway.

1. rxn03012 (rxn03012_c0), EC 3.5.99.-
   L-2-Amino-6-oxopimelate -> H2O + H+ + tetrahydrodipicolinate  (cytosol)

2. Acetyl-CoA:L-2,3,4,5-tetrahydrodipicolinate N2-acetyltransferase (rxn03030_c0), EC 2.3.1.89
   H2O + Acetyl-CoA + tetrahydrodipicolinate -> CoA + L-2-Acetamido-6-oxopimelate  (cytosol)

3. Acetyl-L,L-diaminopimelate aminotransferase (rxn03086_c0), EC 2.6.1.-
   L-2-Acetamido-6-oxopimelate + L-Glutamate -> N-acetyl-LL-2,6-diaminopimelate + 2-Oxoglutarate  (cytosol)

4. N6-Acetyl-LL-2,6-diaminoheptanedioate amidohydrolase (rxn01972_c0), EC 3.5.1.47
   H2O + N-acetyl-LL-2,6-diaminopimelate -> Acetate + LL-2,6-Diaminopimelate  (cytosol)

5. LL-2,6-Diaminoheptanedioate 2-epimerase (rxn01974_c0), EC 5.1.1.7
   LL-2,6-Diaminopimelate -> meso-2,6-Diaminopimelate  (cytosol)

6. UDP-N-acetylmuramoyl-L-alanyl-D-glutamate:(L)-meso-2,6-diaminoheptanedioate gamma-ligase (ADP-forming) (rxn02011_c0), EC 6.3.2.13
   ATP + meso-2,6-Diaminopimelate + UDP-N-acetylmuramoyl-L-alanyl-D-glutamate -> ADP + Phosphate + H+ + UDP-N-acetylmuramoyl-L-alanyl-D-gamma-glutamyl-meso-2-6-diaminopimelate  (cytosol)
   Genes: bin34.fa_assembly.RAST.CDS.519_mRNA and bin34.fa_assembly.RAST.CDS.519

7. UDP-N-acetylmuramoyl-L-alanyl-D-glutamyl-meso-2,6-diaminoheptanedioate:D-alanyl-D-alanine ligase(ADP-forming) (rxn03164_c0), EC 6.3.2.10, 6.3.2.15
   ATP + Ala-Ala + UDP-N-acetylmuramoyl-L-alanyl-D-gamma-glutamyl-meso-2-6-diaminopimelate -> ADP + Phosphate + H+ + UDP-N-acetylmuramoyl-L-alanyl-D-glutamyl-6-carboxy-L-lysyl-D-alanyl- D-alanine  (cytosol)
   Genes: bin34.fa_assembly.RAST.CDS.448 and bin34.fa_assembly.RAST.CDS.450 and bin34.fa_assembly.RAST.CDS.450_mRNA and bin34.fa_assembly.RAST.CDS.448_mRNA

8. meso-2,6-diaminoheptanedioate carboxy-lyase (L-lysine-forming) (rxn00313_c0), EC 4.1.1.20
   H+ + meso-2,6-Diaminopimelate -> CO2 + L-Lysine  (cytosol)

9. 2,3,4,5-Tetrahydrodipicolinate:NAD+ oxidoreductase (rxn02928_c0), EC 1.3.1.26
   NADH + H+ + Dihydrodipicolinate -> NAD + tetrahydrodipicolinate  (cytosol)

Genes: bin34.fa_assembly.RAST.CDS.519_mRNA, bin34.fa_assembly.RAST.CDS.519, bin34.fa_assembly.RAST.CDS.448, bin34.fa_assembly.RAST.CDS.450, bin34.fa_assembly.RAST.CDS.450_mRNA, bin34.fa_assembly.RAST.CDS.448_mRNA